Metabolic pathways - Mycolicibacterium psychrotolerans (part 1 of 9)
KEGG pathway mpsc01100
Organism: Mycolicibacterium psychrotolerans (Prokaryotes > Bacteria > Actinomycetota > Mycolicibacterium)
Projected from a reference pathway through KEGG orthologs, so not all of it need apply to this organism.
Class: Pathway map

Fatty acid biosynthesis, elongation (module M00083, complete in this genome):
1. Acetyl-[acyl-carrier protein] + Malonyl-[acyl-carrier protein] <=> Acetoacetyl-[acp]. Acetyl-[acyl-carrier protein] + Malonyl-[acyl-carrier protein] <=> Acetoacetyl-[acp] + CO2 + Acyl-carrier protein (R04355, EC 2.3.1.179, 2.3.1.-). Catalysed by 3-oxoacyl-[acyl-carrier-protein] synthase II: fabF (MPSYJ_50320); fatty acid synthase, bacteria type: MPSYJ_26890.
2. Acetoacetyl-[acp] <=> (3R)-3-Hydroxybutanoyl-[acyl-carrier protein]. (3R)-3-Hydroxybutanoyl-[acyl-carrier protein] + NADP+ <=> Acetoacetyl-[acp] + NADPH + H+ (R04533, EC 1.1.1.100, 2.3.1.-). Catalysed by 3-oxoacyl-[acyl-carrier protein] reductase: fabG_1 (MPSYJ_06290), MPSYJ_13650, MPSYJ_16010, MPSYJ_18910, MPSYJ_25970, MPSYJ_33780, fabG_4 (MPSYJ_46420); fatty acid synthase, bacteria type: MPSYJ_26890.
3. (3R)-3-Hydroxybutanoyl-[acyl-carrier protein] <=> But-2-enoyl-[acyl-carrier protein]. (3R)-3-Hydroxybutanoyl-[acyl-carrier protein] <=> But-2-enoyl-[acyl-carrier protein] + H2O (R04428, EC 2.3.1.-). Catalysed by fatty acid synthase, bacteria type: MPSYJ_26890.
4. But-2-enoyl-[acyl-carrier protein] <=> Butyryl-[acp]. Butyryl-[acp] + NAD+ <=> But-2-enoyl-[acyl-carrier protein] + NADH + H+ (R04429, EC 2.3.1.-). Catalysed by fatty acid synthase, bacteria type: MPSYJ_26890.
5. Butyryl-[acp] + Malonyl-[acyl-carrier protein] <=> 3-Oxohexanoyl-[acp]. Butyryl-[acp] + Malonyl-[acyl-carrier protein] <=> 3-Oxohexanoyl-[acp] + CO2 + Acyl-carrier protein (R04952, EC 2.3.1.179, 2.3.1.-). Catalysed by 3-oxoacyl-[acyl-carrier-protein] synthase II: fabF; fatty acid synthase, bacteria type: MPSYJ_26890.
6. 3-Oxohexanoyl-[acp] <=> (3R)-3-Hydroxyhexanoyl-[acyl-carrier protein]. (3R)-3-Hydroxyhexanoyl-[acyl-carrier protein] + NADP+ <=> 3-Oxohexanoyl-[acp] + NADPH + H+ (R04953, EC 1.1.1.100, 2.3.1.-). Catalysed by 3-oxoacyl-[acyl-carrier protein] reductase: fabG_1, MPSYJ_13650, MPSYJ_16010, MPSYJ_18910, MPSYJ_25970, MPSYJ_33780, fabG_4; fatty acid synthase, bacteria type: MPSYJ_26890.
7. (3R)-3-Hydroxyhexanoyl-[acyl-carrier protein] <=> trans-Hex-2-enoyl-[acp]. (3R)-3-Hydroxyhexanoyl-[acyl-carrier protein] <=> trans-Hex-2-enoyl-[acp] + H2O (R04954, EC 2.3.1.-). Catalysed by fatty acid synthase, bacteria type: MPSYJ_26890.
8. trans-Hex-2-enoyl-[acp] <=> Hexanoyl-[acp]. Hexanoyl-[acp] + NAD+ <=> trans-Hex-2-enoyl-[acp] + NADH + H+ (R04955, EC 2.3.1.-). Catalysed by fatty acid synthase, bacteria type: MPSYJ_26890.
9. Hexanoyl-[acp] + Malonyl-[acyl-carrier protein] <=> 3-Oxooctanoyl-[acp]. Hexanoyl-[acp] + Malonyl-[acyl-carrier protein] <=> 3-Oxooctanoyl-[acp] + CO2 + Acyl-carrier protein (R04957, EC 2.3.1.179, 2.3.1.-). Catalysed by 3-oxoacyl-[acyl-carrier-protein] synthase II: fabF; fatty acid synthase, bacteria type: MPSYJ_26890.
10. 3-Oxooctanoyl-[acp] <=> (3R)-3-Hydroxyoctanoyl-[acyl-carrier protein]. (3R)-3-Hydroxyoctanoyl-[acyl-carrier protein] + NADP+ <=> 3-Oxooctanoyl-[acp] + NADPH + H+ (R04536, EC 1.1.1.100, 2.3.1.-). Catalysed by 3-oxoacyl-[acyl-carrier protein] reductase: fabG_1, MPSYJ_13650, MPSYJ_16010, MPSYJ_18910, MPSYJ_25970, MPSYJ_33780, fabG_4; fatty acid synthase, bacteria type: MPSYJ_26890.
11. (3R)-3-Hydroxyoctanoyl-[acyl-carrier protein] <=> trans-Oct-2-enoyl-[acp]. (3R)-3-Hydroxyoctanoyl-[acyl-carrier protein] <=> trans-Oct-2-enoyl-[acp] + H2O (R04537, EC 2.3.1.-). Catalysed by fatty acid synthase, bacteria type: MPSYJ_26890.
12. trans-Oct-2-enoyl-[acp] <=> Octanoyl-[acp]. Octanoyl-[acp] + NAD+ <=> trans-Oct-2-enoyl-[acp] + NADH + H+ (R04958, EC 2.3.1.-). Catalysed by fatty acid synthase, bacteria type: MPSYJ_26890.
13. Octanoyl-[acp] + Malonyl-[acyl-carrier protein] <=> 3-Oxodecanoyl-[acp]. Octanoyl-[acp] + Malonyl-[acyl-carrier protein] <=> 3-Oxodecanoyl-[acp] + CO2 + Acyl-carrier protein (R04960, EC 2.3.1.179, 2.3.1.-). Catalysed by 3-oxoacyl-[acyl-carrier-protein] synthase II: fabF; fatty acid synthase, bacteria type: MPSYJ_26890.
14. 3-Oxodecanoyl-[acp] <=> (3R)-3-Hydroxydecanoyl-[acyl-carrier protein]. (3R)-3-Hydroxydecanoyl-[acyl-carrier protein] + NADP+ <=> 3-Oxodecanoyl-[acp] + NADPH (R04534, EC 1.1.1.100, 2.3.1.-). Catalysed by 3-oxoacyl-[acyl-carrier protein] reductase: fabG_1, MPSYJ_13650, MPSYJ_16010, MPSYJ_18910, MPSYJ_25970, MPSYJ_33780, fabG_4; fatty acid synthase, bacteria type: MPSYJ_26890.
15. (3R)-3-Hydroxydecanoyl-[acyl-carrier protein] <=> trans-Dec-2-enoyl-[acp]. (3R)-3-Hydroxydecanoyl-[acyl-carrier protein] <=> trans-Dec-2-enoyl-[acp] + H2O (R04535, EC 2.3.1.-). Catalysed by fatty acid synthase, bacteria type: MPSYJ_26890.
16. trans-Dec-2-enoyl-[acp] <=> Decanoyl-[acp]. Decanoyl-[acp] + NAD+ <=> trans-Dec-2-enoyl-[acp] + NADH + H+ (R04961, EC 2.3.1.-). Catalysed by fatty acid synthase, bacteria type: MPSYJ_26890.
17. Decanoyl-[acp] + Malonyl-[acyl-carrier protein] <=> 3-Oxododecanoyl-[acp]. Decanoyl-[acp] + Malonyl-[acyl-carrier protein] <=> 3-Oxododecanoyl-[acp] + CO2 + Acyl-carrier protein (R04963, EC 2.3.1.179, 2.3.1.-). Catalysed by 3-oxoacyl-[acyl-carrier-protein] synthase II: fabF; fatty acid synthase, bacteria type: MPSYJ_26890.
18. 3-Oxododecanoyl-[acp] <=> (3R)-3-Hydroxydodecanoyl-[acyl-carrier protein]. (3R)-3-Hydroxydodecanoyl-[acyl-carrier protein] + NADP+ <=> 3-Oxododecanoyl-[acp] + NADPH + H+ (R04964, EC 1.1.1.100, 2.3.1.-). Catalysed by 3-oxoacyl-[acyl-carrier protein] reductase: fabG_1, MPSYJ_13650, MPSYJ_16010, MPSYJ_18910, MPSYJ_25970, MPSYJ_33780, fabG_4; fatty acid synthase, bacteria type: MPSYJ_26890.
19. (3R)-3-Hydroxydodecanoyl-[acyl-carrier protein] <=> trans-Dodec-2-enoyl-[acp]. (3R)-3-Hydroxydodecanoyl-[acyl-carrier protein] <=> trans-Dodec-2-enoyl-[acp] + H2O (R04965, EC 2.3.1.-). Catalysed by fatty acid synthase, bacteria type: MPSYJ_26890.
20. trans-Dodec-2-enoyl-[acp] <=> Dodecanoyl-[acyl-carrier protein]. Dodecanoyl-[acyl-carrier protein] + NAD+ <=> trans-Dodec-2-enoyl-[acp] + NADH + H+ (R04724, EC 2.3.1.-). Catalysed by fatty acid synthase, bacteria type: MPSYJ_26890.
21. Dodecanoyl-[acyl-carrier protein] + Malonyl-[acyl-carrier protein] <=> 3-Oxotetradecanoyl-[acp]. Dodecanoyl-[acyl-carrier protein] + Malonyl-[acyl-carrier protein] <=> 3-Oxotetradecanoyl-[acp] + CO2 + Acyl-carrier protein (R04726, EC 2.3.1.179, 2.3.1.-). Catalysed by 3-oxoacyl-[acyl-carrier-protein] synthase II: fabF; fatty acid synthase, bacteria type: MPSYJ_26890.
22. 3-Oxotetradecanoyl-[acp] <=> (3R)-3-Hydroxytetradecanoyl-[acyl-carrier protein]. (3R)-3-Hydroxytetradecanoyl-[acyl-carrier protein] + NADP+ <=> 3-Oxotetradecanoyl-[acp] + NADPH + H+ (R04566, EC 1.1.1.100, 2.3.1.-). Catalysed by 3-oxoacyl-[acyl-carrier protein] reductase: fabG_1, MPSYJ_13650, MPSYJ_16010, MPSYJ_18910, MPSYJ_25970, MPSYJ_33780, fabG_4; fatty acid synthase, bacteria type: MPSYJ_26890.
23. (3R)-3-Hydroxytetradecanoyl-[acyl-carrier protein] <=> trans-Tetradec-2-enoyl-[acp]. (3R)-3-Hydroxytetradecanoyl-[acyl-carrier protein] <=> trans-Tetradec-2-enoyl-[acp] + H2O (R04568, EC 2.3.1.-). Catalysed by fatty acid synthase, bacteria type: MPSYJ_26890.
24. trans-Tetradec-2-enoyl-[acp] <=> Tetradecanoyl-[acp]. Tetradecanoyl-[acp] + NAD+ <=> trans-Tetradec-2-enoyl-[acp] + NADH + H+ (R04966, EC 2.3.1.-). Catalysed by fatty acid synthase, bacteria type: MPSYJ_26890.
25. Tetradecanoyl-[acp] + Malonyl-[acyl-carrier protein] <=> 3-Oxohexadecanoyl-[acp]. Tetradecanoyl-[acp] + Malonyl-[acyl-carrier protein] <=> 3-Oxohexadecanoyl-[acp] + CO2 + Acyl-carrier protein (R04968, EC 2.3.1.179, 2.3.1.-). Catalysed by 3-oxoacyl-[acyl-carrier-protein] synthase II: fabF; fatty acid synthase, bacteria type: MPSYJ_26890.
26. 3-Oxohexadecanoyl-[acp] <=> (3R)-3-Hydroxypalmitoyl-[acyl-carrier protein]. (3R)-3-Hydroxypalmitoyl-[acyl-carrier protein] + NADP+ <=> 3-Oxohexadecanoyl-[acp] + NADPH + H+ (R04543, EC 1.1.1.100, 2.3.1.-). Catalysed by 3-oxoacyl-[acyl-carrier protein] reductase: fabG_1, MPSYJ_13650, MPSYJ_16010, MPSYJ_18910, MPSYJ_25970, MPSYJ_33780, fabG_4; fatty acid synthase, bacteria type: MPSYJ_26890.
27. (3R)-3-Hydroxypalmitoyl-[acyl-carrier protein] <=> trans-Hexadec-2-enoyl-[acp]. (3R)-3-Hydroxypalmitoyl-[acyl-carrier protein] <=> trans-Hexadec-2-enoyl-[acp] + H2O (R04544, EC 2.3.1.-). Catalysed by fatty acid synthase, bacteria type: MPSYJ_26890.
28. trans-Hexadec-2-enoyl-[acp] <=> Hexadecanoyl-[acp]. Hexadecanoyl-[acp] + NAD+ <=> trans-Hexadec-2-enoyl-[acp] + NADH + H+ (R04969, EC 2.3.1.-). Catalysed by fatty acid synthase, bacteria type: MPSYJ_26890.

beta-Oxidation (module M00087, complete in this genome):
1. Palmitoyl-CoA <=> trans-Hexadec-2-enoyl-CoA. Palmitoyl-CoA + FAD <=> trans-Hexadec-2-enoyl-CoA + FADH2 (R01279, EC 1.3.3.6, 1.3.8.7, 1.3.8.8). Catalysed by acyl-CoA oxidase: MPSYJ_29600; acyl-CoA dehydrogenase: acd (MPSYJ_06180), MPSYJ_07640, MPSYJ_11570, MPSYJ_20040, MPSYJ_26140, MPSYJ_26170, MPSYJ_26220, MPSYJ_28840, MPSYJ_41290, MPSYJ_47350, MPSYJ_47490; long-chain-acyl-CoA dehydrogenase: MPSYJ_22600, fadE20 (MPSYJ_42440).
2. trans-Hexadec-2-enoyl-CoA <=> (S)-3-Hydroxyhexadecanoyl-CoA. (S)-3-Hydroxyhexadecanoyl-CoA <=> trans-Hexadec-2-enoyl-CoA + H2O (R04738, EC 4.2.1.17). Catalysed by enoyl-CoA hydratase: MPSYJ_21720, MPSYJ_27270, echA12 (MPSYJ_39490), echA17 (MPSYJ_45700); 3-hydroxyacyl-CoA dehydrogenase / enoyl-CoA hydratase / 3-hydroxybutyryl-CoA epimerase: MPSYJ_18030.
3. (S)-3-Hydroxyhexadecanoyl-CoA <=> 3-Oxopalmitoyl-CoA. (S)-3-Hydroxyhexadecanoyl-CoA + NAD+ <=> 3-Oxopalmitoyl-CoA + NADH + H+ (R04737, EC 1.1.1.35). Catalysed by 3-hydroxyacyl-CoA dehydrogenase / enoyl-CoA hydratase / 3-hydroxybutyryl-CoA epimerase: MPSYJ_18030.
4. 3-Oxopalmitoyl-CoA <=> Tetradecanoyl-CoA + Acetyl-CoA. Tetradecanoyl-CoA + Acetyl-CoA <=> CoA + 3-Oxopalmitoyl-CoA (R03991, EC 2.3.1.16). Catalysed by acetyl-CoA acyltransferase: ltp1_1 (MPSYJ_09160), ltp1_2 (MPSYJ_21610), MPSYJ_22580, MPSYJ_26160, MPSYJ_40670, MPSYJ_46380.
5. Tetradecanoyl-CoA <=> trans-Tetradec-2-enoyl-CoA. Tetradecanoyl-CoA + FAD <=> trans-Tetradec-2-enoyl-CoA + FADH2 (R03990, EC 1.3.3.6, 1.3.8.7, 1.3.8.8). Catalysed by acyl-CoA oxidase: MPSYJ_29600; acyl-CoA dehydrogenase: acd, MPSYJ_07640, MPSYJ_11570, MPSYJ_20040, MPSYJ_26140, MPSYJ_26170, MPSYJ_26220, MPSYJ_28840, MPSYJ_41290, MPSYJ_47350, MPSYJ_47490; long-chain-acyl-CoA dehydrogenase: MPSYJ_22600, fadE20.
6. trans-Tetradec-2-enoyl-CoA <=> (S)-3-Hydroxytetradecanoyl-CoA. (S)-3-Hydroxytetradecanoyl-CoA <=> trans-Tetradec-2-enoyl-CoA + H2O (R04740, EC 4.2.1.17). Catalysed by enoyl-CoA hydratase: MPSYJ_21720, MPSYJ_27270, echA12, echA17; 3-hydroxyacyl-CoA dehydrogenase / enoyl-CoA hydratase / 3-hydroxybutyryl-CoA epimerase: MPSYJ_18030.
7. (S)-3-Hydroxytetradecanoyl-CoA <=> 3-Oxotetradecanoyl-CoA. (S)-3-Hydroxytetradecanoyl-CoA + NAD+ <=> 3-Oxotetradecanoyl-CoA + NADH (R04739, EC 1.1.1.35). Catalysed by 3-hydroxyacyl-CoA dehydrogenase / enoyl-CoA hydratase / 3-hydroxybutyryl-CoA epimerase: MPSYJ_18030.
8. 3-Oxotetradecanoyl-CoA <=> Lauroyl-CoA + Acetyl-CoA. Lauroyl-CoA + Acetyl-CoA <=> CoA + 3-Oxotetradecanoyl-CoA (R03858, EC 2.3.1.16). Catalysed by acetyl-CoA acyltransferase: ltp1_1, ltp1_2, MPSYJ_22580, MPSYJ_26160, MPSYJ_40670, MPSYJ_46380.
9. Lauroyl-CoA <=> 2-trans-Dodecenoyl-CoA. Lauroyl-CoA + FAD <=> 2-trans-Dodecenoyl-CoA + FADH2 (R03857, EC 1.3.3.6, 1.3.8.7, 1.3.8.8). Catalysed by acyl-CoA oxidase: MPSYJ_29600; acyl-CoA dehydrogenase: acd, MPSYJ_07640, MPSYJ_11570, MPSYJ_20040, MPSYJ_26140, MPSYJ_26170, MPSYJ_26220, MPSYJ_28840, MPSYJ_41290, MPSYJ_47350, MPSYJ_47490; long-chain-acyl-CoA dehydrogenase: MPSYJ_22600, fadE20.
10. 2-trans-Dodecenoyl-CoA <=> (S)-3-Hydroxydodecanoyl-CoA. (S)-3-Hydroxydodecanoyl-CoA <=> 2-trans-Dodecenoyl-CoA + H2O (R04170, EC 4.2.1.17). Catalysed by enoyl-CoA hydratase: MPSYJ_21720, MPSYJ_27270, echA12, echA17; 3-hydroxyacyl-CoA dehydrogenase / enoyl-CoA hydratase / 3-hydroxybutyryl-CoA epimerase: MPSYJ_18030.
11. (S)-3-Hydroxydodecanoyl-CoA <=> 3-Oxododecanoyl-CoA. (S)-3-Hydroxydodecanoyl-CoA + NAD+ <=> 3-Oxododecanoyl-CoA + NADH + H+ (R04741, EC 1.1.1.35). Catalysed by 3-hydroxyacyl-CoA dehydrogenase / enoyl-CoA hydratase / 3-hydroxybutyryl-CoA epimerase: MPSYJ_18030.
12. 3-Oxododecanoyl-CoA <=> Decanoyl-CoA + Acetyl-CoA. Decanoyl-CoA + Acetyl-CoA <=> CoA + 3-Oxododecanoyl-CoA (R04742, EC 2.3.1.16). Catalysed by acetyl-CoA acyltransferase: ltp1_1, ltp1_2, MPSYJ_22580, MPSYJ_26160, MPSYJ_40670, MPSYJ_46380.
13. Decanoyl-CoA <=> trans-Dec-2-enoyl-CoA. Decanoyl-CoA + FAD <=> trans-Dec-2-enoyl-CoA + FADH2 (R04754, EC 1.3.3.6, 1.3.8.7, 1.3.8.8). Catalysed by acyl-CoA oxidase: MPSYJ_29600; acyl-CoA dehydrogenase: acd, MPSYJ_07640, MPSYJ_11570, MPSYJ_20040, MPSYJ_26140, MPSYJ_26170, MPSYJ_26220, MPSYJ_28840, MPSYJ_41290, MPSYJ_47350, MPSYJ_47490; long-chain-acyl-CoA dehydrogenase: MPSYJ_22600, fadE20.
14. trans-Dec-2-enoyl-CoA <=> (S)-Hydroxydecanoyl-CoA. (S)-Hydroxydecanoyl-CoA <=> trans-Dec-2-enoyl-CoA + H2O (R04744, EC 4.2.1.17). Catalysed by enoyl-CoA hydratase: MPSYJ_21720, MPSYJ_27270, echA12, echA17; 3-hydroxyacyl-CoA dehydrogenase / enoyl-CoA hydratase / 3-hydroxybutyryl-CoA epimerase: MPSYJ_18030.
15. (S)-Hydroxydecanoyl-CoA <=> 3-Oxodecanoyl-CoA. Reaction R04743. No gene is listed for this step.
16. 3-Oxodecanoyl-CoA <=> Octanoyl-CoA + Acetyl-CoA. Octanoyl-CoA + Acetyl-CoA <=> CoA + 3-Oxodecanoyl-CoA (R03778, EC 2.3.1.16). Catalysed by acetyl-CoA acyltransferase: ltp1_1, ltp1_2, MPSYJ_22580, MPSYJ_26160, MPSYJ_40670, MPSYJ_46380.
17. Octanoyl-CoA <=> trans-Oct-2-enoyl-CoA. Octanoyl-CoA + FAD <=> trans-Oct-2-enoyl-CoA + FADH2 (R03777, EC 1.3.3.6, 1.3.8.7, 1.3.8.8). Catalysed by acyl-CoA oxidase: MPSYJ_29600; acyl-CoA dehydrogenase: acd, MPSYJ_07640, MPSYJ_11570, MPSYJ_20040, MPSYJ_26140, MPSYJ_26170, MPSYJ_26220, MPSYJ_28840, MPSYJ_41290, MPSYJ_47350, MPSYJ_47490; long-chain-acyl-CoA dehydrogenase: MPSYJ_22600, fadE20.
18. trans-Oct-2-enoyl-CoA <=> (S)-3-Hydroxyoctanoyl-CoA. (S)-3-Hydroxyoctanoyl-CoA <=> trans-Oct-2-enoyl-CoA + H2O (R04746, EC 4.2.1.17). Catalysed by enoyl-CoA hydratase: MPSYJ_21720, MPSYJ_27270, echA12, echA17; 3-hydroxyacyl-CoA dehydrogenase / enoyl-CoA hydratase / 3-hydroxybutyryl-CoA epimerase: MPSYJ_18030.
19. (S)-3-Hydroxyoctanoyl-CoA <=> 3-Oxooctanoyl-CoA. (S)-3-Hydroxyoctanoyl-CoA + NAD+ <=> 3-Oxooctanoyl-CoA + NADH + H+ (R04745, EC 1.1.1.35). Catalysed by 3-hydroxyacyl-CoA dehydrogenase / enoyl-CoA hydratase / 3-hydroxybutyryl-CoA epimerase: MPSYJ_18030.
20. 3-Oxooctanoyl-CoA <=> Hexanoyl-CoA + Acetyl-CoA. Hexanoyl-CoA + Acetyl-CoA <=> CoA + 3-Oxooctanoyl-CoA (R04747, EC 2.3.1.16). Catalysed by acetyl-CoA acyltransferase: ltp1_1, ltp1_2, MPSYJ_22580, MPSYJ_26160, MPSYJ_40670, MPSYJ_46380.
21. Hexanoyl-CoA <=> trans-Hex-2-enoyl-CoA. Hexanoyl-CoA + FAD <=> trans-Hex-2-enoyl-CoA + FADH2 (R04751, EC 1.3.3.6, 1.3.8.7, 1.3.8.8). Catalysed by acyl-CoA oxidase: MPSYJ_29600; acyl-CoA dehydrogenase: acd, MPSYJ_07640, MPSYJ_11570, MPSYJ_20040, MPSYJ_26140, MPSYJ_26170, MPSYJ_26220, MPSYJ_28840, MPSYJ_41290, MPSYJ_47350, MPSYJ_47490; long-chain-acyl-CoA dehydrogenase: MPSYJ_22600, fadE20.
22. trans-Hex-2-enoyl-CoA <=> (S)-Hydroxyhexanoyl-CoA. (S)-Hydroxyhexanoyl-CoA <=> trans-Hex-2-enoyl-CoA + H2O (R04749, EC 4.2.1.17). Catalysed by enoyl-CoA hydratase: MPSYJ_21720, MPSYJ_27270, echA12, echA17; 3-hydroxyacyl-CoA dehydrogenase / enoyl-CoA hydratase / 3-hydroxybutyryl-CoA epimerase: MPSYJ_18030.
23. (S)-Hydroxyhexanoyl-CoA <=> 3-Oxohexanoyl-CoA. (S)-Hydroxyhexanoyl-CoA + NAD+ <=> 3-Oxohexanoyl-CoA + NADH + H+ (R04748, EC 1.1.1.35). Catalysed by 3-hydroxyacyl-CoA dehydrogenase / enoyl-CoA hydratase / 3-hydroxybutyryl-CoA epimerase: MPSYJ_18030.
24. 3-Oxohexanoyl-CoA <=> Butanoyl-CoA + Acetyl-CoA. Acetyl-CoA + Butanoyl-CoA <=> CoA + 3-Oxohexanoyl-CoA (R01177, EC 2.3.1.16, 2.3.1.9). Catalysed by acetyl-CoA C-acetyltransferase: MPSYJ_06280, fadA6 (MPSYJ_16030), MPSYJ_16150, MPSYJ_16430, MPSYJ_18020, MPSYJ_19250, MPSYJ_19830, MPSYJ_21760, MPSYJ_25160, MPSYJ_26550, MPSYJ_35960, MPSYJ_46410, MPSYJ_49170; acetyl-CoA acyltransferase: ltp1_1, ltp1_2, MPSYJ_22580, MPSYJ_26160, MPSYJ_40670, MPSYJ_46380.
25. Butanoyl-CoA <=> Crotonoyl-CoA. Butanoyl-CoA + FAD <=> FADH2 + Crotonoyl-CoA (R01175, EC 1.3.3.6, 1.3.8.7). Catalysed by acyl-CoA oxidase: MPSYJ_29600; acyl-CoA dehydrogenase: acd, MPSYJ_07640, MPSYJ_11570, MPSYJ_20040, MPSYJ_26140, MPSYJ_26170, MPSYJ_26220, MPSYJ_28840, MPSYJ_41290, MPSYJ_47350, MPSYJ_47490.
26. Crotonoyl-CoA <=> (S)-3-Hydroxybutanoyl-CoA. (S)-3-Hydroxybutanoyl-CoA <=> Crotonoyl-CoA + H2O (R03026, EC 4.2.1.17). Catalysed by enoyl-CoA hydratase: MPSYJ_21720, MPSYJ_27270, echA12, echA17; 3-hydroxyacyl-CoA dehydrogenase / enoyl-CoA hydratase / 3-hydroxybutyryl-CoA epimerase: MPSYJ_18030.
27. (S)-3-Hydroxybutanoyl-CoA <=> Acetoacetyl-CoA. (S)-3-Hydroxybutanoyl-CoA + NAD+ <=> Acetoacetyl-CoA + NADH + H+ (R01975, EC 1.1.1.35). Catalysed by 3-hydroxyacyl-CoA dehydrogenase / enoyl-CoA hydratase / 3-hydroxybutyryl-CoA epimerase: MPSYJ_18030.
28. Acetoacetyl-CoA <=> Acetyl-CoA. 2 Acetyl-CoA <=> CoA + Acetoacetyl-CoA (R00238, EC 2.3.1.16, 2.3.1.9). Catalysed by acetyl-CoA C-acetyltransferase: MPSYJ_06280, fadA6, MPSYJ_16150, MPSYJ_16430, MPSYJ_18020, MPSYJ_19250, MPSYJ_19830, MPSYJ_21760, MPSYJ_25160, MPSYJ_26550, MPSYJ_35960, MPSYJ_46410, MPSYJ_49170; acetyl-CoA acyltransferase: ltp1_1, ltp1_2, MPSYJ_22580, MPSYJ_26160, MPSYJ_40670, MPSYJ_46380.

Citrate cycle (TCA cycle, Krebs cycle) (module M00009, complete in this genome):
1. Acetyl-CoA + Oxaloacetate <=> Citrate. Citrate + CoA <=> Acetyl-CoA + H2O + Oxaloacetate (R00351, EC 2.3.3.1). Catalysed by citrate synthase: citA (MPSYJ_18390), gltA (MPSYJ_18430).
2. Citrate <=> Isocitrate. Citrate <=> cis-Aconitate + H2O (R01325, EC 4.2.1.3). Catalysed by aconitate hydratase: acnA (MPSYJ_39450). Then: Isocitrate <=> cis-Aconitate + H2O (R01900, EC 4.2.1.3). Catalysed by aconitate hydratase: acnA. Alternatively: Citrate <=> Isocitrate (R01324, EC 4.2.1.3). Catalysed by aconitate hydratase: acnA.
3. Isocitrate <=> 2-Oxoglutarate. Isocitrate + NADP+ <=> Oxalosuccinate + NADPH + H+ (R01899, EC 1.1.1.42). Catalysed by isocitrate dehydrogenase: MPSYJ_37320. Then: Oxalosuccinate <=> 2-Oxoglutarate + CO2 (R00268, EC 1.1.1.42). Catalysed by isocitrate dehydrogenase: MPSYJ_37320. Alternatively: Isocitrate + NADP+ <=> 2-Oxoglutarate + CO2 + NADPH + H+ (R00267, EC 1.1.1.42). Catalysed by isocitrate dehydrogenase: MPSYJ_37320.
4. 2-Oxoglutarate + Enzyme N6-(lipoyl)lysine => [Dihydrolipoyllysine-residue succinyltransferase] S-succinyldihydrolipoyllysine. 2-Oxoglutarate + Thiamin diphosphate <=> 3-Carboxy-1-hydroxypropyl-ThPP + CO2 (R00621, EC 1.2.4.2). Catalysed by multifunctional 2-oxoglutarate metabolism enzyme: kgd (MPSYJ_23910). Then: 3-Carboxy-1-hydroxypropyl-ThPP + Enzyme N6-(lipoyl)lysine <=> [Dihydrolipoyllysine-residue succinyltransferase] S-succinyldihydrolipoyllysine + Thiamin diphosphate (R03316, EC 1.2.4.2). Catalysed by multifunctional 2-oxoglutarate metabolism enzyme: kgd. Alternatively: 2-Oxoglutarate + Enzyme N6-(lipoyl)lysine <=> [Dihydrolipoyllysine-residue succinyltransferase] S-succinyldihydrolipoyllysine + CO2 (R01700, EC 1.2.4.2). Catalysed by multifunctional 2-oxoglutarate metabolism enzyme: kgd.
5. [Dihydrolipoyllysine-residue succinyltransferase] S-succinyldihydrolipoyllysine => Succinyl-CoA + Enzyme N6-(dihydrolipoyl)lysine. Succinyl-CoA + Enzyme N6-(dihydrolipoyl)lysine <=> CoA + [Dihydrolipoyllysine-residue succinyltransferase] S-succinyldihydrolipoyllysine (R02570, EC 2.3.1.61). Catalysed by multifunctional 2-oxoglutarate metabolism enzyme: kgd.
6. Enzyme N6-(dihydrolipoyl)lysine <=> Enzyme N6-(lipoyl)lysine. Enzyme N6-(dihydrolipoyl)lysine + NAD+ <=> Enzyme N6-(lipoyl)lysine + NADH + H+ (R07618, EC 1.8.1.4). Catalysed by dihydrolipoyl dehydrogenase: lpdA_1 (MPSYJ_02810), lpdA_2 (MPSYJ_13410).
* Alternative to steps 4-5: 2-Oxoglutarate <=> Succinyl-CoA. 2 Reduced ferredoxin + Succinyl-CoA + CO2 + 2 H+ <=> 2 Oxidized ferredoxin + 2-Oxoglutarate + CoA (R01197, EC 1.2.7.11, 1.2.7.3). Catalysed by 2-oxoglutarate/2-oxoacid ferredoxin oxidoreductase subunit alpha: MPSYJ_28210; 2-oxoglutarate/2-oxoacid ferredoxin oxidoreductase subunit beta: orB (MPSYJ_28220).
7. Succinyl-CoA <=> Succinate. ATP + Succinate + CoA <=> ADP + Orthophosphate + Succinyl-CoA (R00405, EC 6.2.1.5). Catalysed by succinyl-CoA synthetase alpha subunit: sucD (MPSYJ_19810); succinyl-CoA synthetase beta subunit: sucC (MPSYJ_19800).
8. Succinate <=> Fumarate. Quinone + Succinate <=> Hydroquinone + Fumarate (R02164, EC 1.3.5.1). Catalysed by succinate dehydrogenase flavoprotein subunit: sdhA_1 (MPSYJ_06160), sdhA_2 (MPSYJ_51460); succinate dehydrogenase iron-sulfur subunit: MPSYJ_06170, sdhB (MPSYJ_51470); succinate dehydrogenase cytochrome b subunit: sdhC (MPSYJ_51440); succinate dehydrogenase membrane anchor subunit: sdhD (MPSYJ_51450).
9. Fumarate <=> (S)-Malate. (S)-Malate <=> Fumarate + H2O (R01082, EC 4.2.1.2). Catalysed by fumarate hydratase, class II: fumC (MPSYJ_22030).
10. (S)-Malate <=> Oxaloacetate. (S)-Malate + NAD+ <=> Oxaloacetate + NADH + H+ (R00342, EC 1.1.1.37). Catalysed by malate dehydrogenase: mdh (MPSYJ_35950). Alternatively: (S)-Malate + Quinone <=> Oxaloacetate + Hydroquinone (R00361, EC 1.1.5.4). Catalysed by malate dehydrogenase (quinone): mqo (MPSYJ_43750).

Tetrahydrofolate biosynthesis, GTP => THF (module M00126, complete in this genome):
1. GTP <=> Formamidopyrimidine nucleoside triphosphate. GTP + H2O <=> Formamidopyrimidine nucleoside triphosphate (R00428, EC 3.5.4.16). Catalysed by GTP cyclohydrolase IA: folE (MPSYJ_15270).
2. Formamidopyrimidine nucleoside triphosphate <=> 2,5-Diaminopyrimidine nucleoside triphosphate. Formamidopyrimidine nucleoside triphosphate + H2O <=> 2,5-Diaminopyrimidine nucleoside triphosphate + Formate (R05046, EC 3.5.4.16). Catalysed by GTP cyclohydrolase IA: folE.
3. 2,5-Diaminopyrimidine nucleoside triphosphate <=> 2,5-Diamino-6-(5'-triphosphoryl-3',4'-trihydroxy-2'-oxopentyl)-amino-4-oxopyrimidine (R05048, EC 3.5.4.16). Catalysed by GTP cyclohydrolase IA: folE.
4. 2,5-Diamino-6-(5'-triphosphoryl-3',4'-trihydroxy-2'-oxopentyl)-amino-4-oxopyrimidine <=> 7,8-Dihydroneopterin 3'-triphosphate. 7,8-Dihydroneopterin 3'-triphosphate + H2O <=> 2,5-Diamino-6-(5'-triphosphoryl-3',4'-trihydroxy-2'-oxopentyl)-amino-4-oxopyrimidine (R04639, EC 3.5.4.16). Catalysed by GTP cyclohydrolase IA: folE.
5. 7,8-Dihydroneopterin 3'-triphosphate <=> Dihydroneopterin phosphate. Reaction R04638. No gene is listed for this step.
6. Dihydroneopterin phosphate <=> 7,8-Dihydroneopterin. Reaction R04621. No gene is listed for this step.
* Alternative to steps 5-6: 7,8-Dihydroneopterin 3'-triphosphate <=> 7,8-Dihydroneopterin. 7,8-Dihydroneopterin 3'-triphosphate + 3 H2O <=> 7,8-Dihydroneopterin + 3 Orthophosphate (R04620, EC 3.1.3.1). Catalysed by alkaline phosphatase D: phoD (MPSYJ_01140).
7. 7,8-Dihydroneopterin <=> 6-(Hydroxymethyl)-7,8-dihydropterin. 7,8-Dihydroneopterin <=> Glycolaldehyde + 6-(Hydroxymethyl)-7,8-dihydropterin (R03504, EC 4.1.2.25). Catalysed by 7,8-dihydroneopterin aldolase/epimerase/oxygenase: folB (MPSYJ_15290).
8. 6-(Hydroxymethyl)-7,8-dihydropterin <=> 6-Hydroxymethyl-7,8-dihydropterin diphosphate. ATP + 6-(Hydroxymethyl)-7,8-dihydropterin <=> AMP + 6-Hydroxymethyl-7,8-dihydropterin diphosphate (R03503, EC 2.7.6.3). Catalysed by 2-amino-4-hydroxy-6-hydroxymethyldihydropteridine diphosphokinase: folK (MPSYJ_15300).
9. From the product of step 7: 6-(Hydroxymethyl)-7,8-dihydropterin <=> Dihydropteroate. 6-(Hydroxymethyl)-7,8-dihydropterin + 4-Aminobenzoate <=> Dihydropteroate + H2O (R03066, EC 2.5.1.15). Catalysed by dihydropteroate synthase: folP_1 (MPSYJ_15280), folP_2 (MPSYJ_23570).
10. From the product of step 8: 6-Hydroxymethyl-7,8-dihydropterin diphosphate <=> Dihydropteroate. 6-Hydroxymethyl-7,8-dihydropterin diphosphate + 4-Aminobenzoate <=> Diphosphate + Dihydropteroate (R03067, EC 2.5.1.15). Catalysed by dihydropteroate synthase: folP_1, folP_2.
11. Dihydropteroate <=> Dihydrofolate. ATP + Dihydropteroate + L-Glutamate <=> ADP + Orthophosphate + Dihydrofolate (R02237, EC 6.3.2.12, 6.3.2.17). Catalysed by dihydrofolate synthase / folylpolyglutamate synthase: folC (MPSYJ_28310).
12. Dihydrofolate <=> Tetrahydrofolate. Tetrahydrofolate + NAD+ <=> Dihydrofolate + NADH + H+ (R00936, EC 1.5.1.3). Catalysed by dihydrofolate reductase: folA (MPSYJ_43060). Alternatively: Tetrahydrofolate + NADP+ <=> Dihydrofolate + NADPH + H+ (R00939, EC 1.5.1.3). Catalysed by dihydrofolate reductase: folA.

De novo purine biosynthesis, PRPP + glutamine => IMP (module M00048, complete in this genome):
1. 5-Phospho-alpha-D-ribose 1-diphosphate + L-Glutamine <=> 5-Phosphoribosylamine. 5-Phosphoribosylamine + Diphosphate + L-Glutamate <=> L-Glutamine + 5-Phospho-alpha-D-ribose 1-diphosphate + H2O (R01072, EC 2.4.2.14). Catalysed by amidophosphoribosyltransferase: purF (MPSYJ_17480).
2. 5-Phosphoribosylamine <=> 5'-Phosphoribosylglycinamide. ATP + 5-Phosphoribosylamine + Glycine <=> ADP + Orthophosphate + 5'-Phosphoribosylglycinamide (R04144, EC 6.3.4.13). Catalysed by phosphoribosylamine---glycine ligase: purD (MPSYJ_17110).
3. 5'-Phosphoribosylglycinamide <=> 5'-Phosphoribosyl-N-formylglycinamide. 10-Formyltetrahydrofolate + 5'-Phosphoribosylglycinamide <=> Tetrahydrofolate + 5'-Phosphoribosyl-N-formylglycinamide (R04325, EC 2.1.2.2). Catalysed by phosphoribosylglycinamide formyltransferase 1: purN (MPSYJ_19940). Alternatively: Formate + ATP + 5'-Phosphoribosylglycinamide <=> ADP + Orthophosphate + 5'-Phosphoribosyl-N-formylglycinamide (R06974, EC 6.3.1.21). Catalysed by phosphoribosylglycinamide formyltransferase 2: purT (MPSYJ_04170).
4. 5'-Phosphoribosyl-N-formylglycinamide <=> 2-(Formamido)-N1-(5'-phosphoribosyl)acetamidine. ATP + 5'-Phosphoribosyl-N-formylglycinamide + L-Glutamine + H2O <=> ADP + Orthophosphate + 2-(Formamido)-N1-(5'-phosphoribosyl)acetamidine + L-Glutamate (R04463, EC 6.3.5.3). Catalysed by phosphoribosylformylglycinamidine synthase subunit PurS: purS (MPSYJ_17330); phosphoribosylformylglycinamidine synthase subunit PurQ / glutaminase: purQ (MPSYJ_17340); phosphoribosylformylglycinamidine synthase subunit PurL: purL (MPSYJ_17430).
5. 2-(Formamido)-N1-(5'-phosphoribosyl)acetamidine <=> Aminoimidazole ribotide. ATP + 2-(Formamido)-N1-(5'-phosphoribosyl)acetamidine <=> ADP + Orthophosphate + Aminoimidazole ribotide (R04208, EC 6.3.3.1). Catalysed by phosphoribosylformylglycinamidine cyclo-ligase: purM (MPSYJ_17520).
6. Aminoimidazole ribotide <=> 5-Carboxyamino-1-(5-phospho-D-ribosyl)imidazole. ATP + Aminoimidazole ribotide + HCO3- <=> ADP + Orthophosphate + 5-Carboxyamino-1-(5-phospho-D-ribosyl)imidazole (R07404, EC 6.3.4.18). Catalysed by 5-(carboxyamino)imidazole ribonucleotide synthase: purK (MPSYJ_49830).
7. 5-Carboxyamino-1-(5-phospho-D-ribosyl)imidazole <=> 1-(5-Phospho-D-ribosyl)-5-amino-4-imidazolecarboxylate (R07405, EC 5.4.99.18). Catalysed by 5-(carboxyamino)imidazole ribonucleotide mutase: purE (MPSYJ_49820).
8. 1-(5-Phospho-D-ribosyl)-5-amino-4-imidazolecarboxylate <=> 1-(5'-Phosphoribosyl)-5-amino-4-(N-succinocarboxamide)-imidazole. ATP + 1-(5-Phospho-D-ribosyl)-5-amino-4-imidazolecarboxylate + L-Aspartate <=> ADP + Orthophosphate + 1-(5'-Phosphoribosyl)-5-amino-4-(N-succinocarboxamide)-imidazole (R04591, EC 6.3.2.6). Catalysed by phosphoribosylaminoimidazole-succinocarboxamide synthase: purC (MPSYJ_17210).
9. 1-(5'-Phosphoribosyl)-5-amino-4-(N-succinocarboxamide)-imidazole <=> 1-(5'-Phosphoribosyl)-5-amino-4-imidazolecarboxamide. 1-(5'-Phosphoribosyl)-5-amino-4-(N-succinocarboxamide)-imidazole <=> Fumarate + 1-(5'-Phosphoribosyl)-5-amino-4-imidazolecarboxamide (R04559, EC 4.3.2.2). Catalysed by adenylosuccinate lyase: purB (MPSYJ_17170).
10. 1-(5'-Phosphoribosyl)-5-amino-4-imidazolecarboxamide <=> 1-(5'-Phosphoribosyl)-5-formamido-4-imidazolecarboxamide. 10-Formyltetrahydrofolate + 1-(5'-Phosphoribosyl)-5-amino-4-imidazolecarboxamide <=> Tetrahydrofolate + 1-(5'-Phosphoribosyl)-5-formamido-4-imidazolecarboxamide (R04560, EC 2.1.2.3). Catalysed by phosphoribosylaminoimidazolecarboxamide formyltransferase / IMP cyclohydrolase: purH (MPSYJ_19950).
11. 1-(5'-Phosphoribosyl)-5-formamido-4-imidazolecarboxamide <=> IMP. IMP + H2O <=> 1-(5'-Phosphoribosyl)-5-formamido-4-imidazolecarboxamide (R01127, EC 3.5.4.10). Catalysed by phosphoribosylaminoimidazolecarboxamide formyltransferase / IMP cyclohydrolase: purH.

Pentose phosphate pathway (Pentose phosphate cycle) (module M00004, complete in this genome):
1. beta-D-Glucose 6-phosphate <=> D-Glucono-1,5-lactone 6-phosphate. beta-D-Glucose 6-phosphate + NADP+ <=> D-Glucono-1,5-lactone 6-phosphate + NADPH + H+ (R02736, EC 1.1.1.363, 1.1.1.49). Catalysed by glucose-6-phosphate 1-dehydrogenase: zwf_1 (MPSYJ_04610), zwf_2 (MPSYJ_39690). Alternatively: beta-D-Glucose 6-phosphate + NAD+ <=> D-Glucono-1,5-lactone 6-phosphate + NADH + H+ (R10907, EC 1.1.1.363). Catalysed by glucose-6-phosphate 1-dehydrogenase: zwf_1, zwf_2.
2. D-Glucono-1,5-lactone 6-phosphate <=> 6-Phospho-D-gluconate. D-Glucono-1,5-lactone 6-phosphate + H2O <=> 6-Phospho-D-gluconate (R02035, EC 3.1.1.31). Catalysed by 6-phosphogluconolactonase: pgl (MPSYJ_39710).
3. 6-Phospho-D-gluconate <=> D-Ribulose 5-phosphate. 6-Phospho-D-gluconate + NADP+ <=> D-Ribulose 5-phosphate + CO2 + NADPH + H+ (R01528, EC 1.1.1.44). Catalysed by 6-phosphogluconate dehydrogenase: MPSYJ_08520, gnd (MPSYJ_36170). Alternatively: 6-Phospho-D-gluconate + NAD+ <=> D-Ribulose 5-phosphate + CO2 + NADH + H+ (R10221, EC 1.1.1.343). Catalysed by 6-phosphogluconate dehydrogenase: MPSYJ_08520, gnd.
4. D-Ribulose 5-phosphate <=> D-Xylulose 5-phosphate (R01529, EC 5.1.3.1). Catalysed by ribulose-phosphate 3-epimerase: rpe (MPSYJ_39980).
5. From the product of step 3: D-Ribulose 5-phosphate <=> D-Ribose 5-phosphate. D-Ribose 5-phosphate <=> D-Ribulose 5-phosphate (R01056, EC 5.3.1.6). Catalysed by ribose 5-phosphate isomerase B: rpiB (MPSYJ_27680), derI1 (MPSYJ_33250).
6. D-Ribose 5-phosphate + D-Xylulose 5-phosphate <=> Sedoheptulose 7-phosphate + D-Glyceraldehyde 3-phosphate. Sedoheptulose 7-phosphate + D-Glyceraldehyde 3-phosphate <=> D-Ribose 5-phosphate + D-Xylulose 5-phosphate (R01641, EC 2.2.1.1). Catalysed by transketolase: MPSYJ_03610, MPSYJ_03620, tkt (MPSYJ_39670).
7. Sedoheptulose 7-phosphate + D-Glyceraldehyde 3-phosphate <=> D-Erythrose 4-phosphate + D-Fructose 6-phosphate (R08575, EC 2.2.1.2). Catalysed by transaldolase: tal (MPSYJ_39680).
